Exchange in Nitrosomonas europaea
Subsystem of iGC535_Methane (abzuniga22/gem3), a genome-scale metabolic model of Nitrosomonas europaea. It holds 2 reactions.

Boundary reactions, exit, leaves the system: Nitric oxide; Nitrous oxide.